Pentose and glucuronate interconversions in Faecalibacterium prausnitzii
Subsystem of . (ModelSEED/MicrobiomeNotebooks), a genome-scale metabolic model of Faecalibacterium prausnitzii. It holds 11 reactions and 9 genes.
The model file names no subsystems; reactions are grouped by the subsystem or pathway that their identifiers have in BiGG, VMH, KEGG or MetaCyc, so a group may be only a fragment of its pathway.

reaction | equation | compartment | EC | gene rule | PMID
rxn03043_c0: 5-Dehydro-4-deoxy-D-glucuronate ketol-isomerase | 5-Dehydro-4-deoxy-D-glucuronate <-> 2,5-Diketo-3-deoxy-D-gluconate | cytosol | 5.3.1.17 | FNMBCG_11210 | -
rxn01124_c0: 2-Dehydro-3-deoxy-D-gluconate:NAD+ 5-oxidoreductase | NAD + 2-keto-3-deoxygluconate <-> NADH + H+ + 2,5-Diketo-3-deoxy-D-gluconate | cytosol | 1.1.1.125, 1.1.1.127 | FNMBCG_11215 | -
rxn00213_c0: UTP:alpha-D-glucose-1-phosphate uridylyltransferase | UTP + Glucose-1-phosphate -> PPi + UDP-glucose | cytosol | 2.7.7.9 | FNMBCG_09790 | -
rxn00211_c0: UDP-glucose:NAD+ 6-oxidoreductase | H2O + 2 NAD + UDP-glucose -> 2 NADH + 3 H+ + UDPglucuronate | cytosol | 1.1.1.22 | - | -
rxn01457_c0: D-Galacturonate aldose-ketose-isomerase | D-Galacturonate <-> D-Tagaturonate | cytosol | 5.3.1.12 | FNMBCG_11265 | -
rxn01857_c0: D-Altronate:NAD+ 3-oxidoreductase | NAD + D-Altronate <-> NADH + H+ + D-Tagaturonate | cytosol | 1.1.1.58 | FNMBCG_11260 | -
rxn15293_c0: D-Galacturonate aldose-ketose-isomerase | galacturonate <-> D-Tagaturonate | cytosol | 5.3.1.12 | FNMBCG_11265 | -
rxn01122_c0: D-altronate hydro-lyase (2-dehydro-3-deoxy-D-gluconate-forming) | D-Altronate -> H2O + 2-keto-3-deoxygluconate | cytosol | 4.2.1.7 | FNMBCG_11255 | -
rxn01775_c0: D-Mannonate:NAD+ 5-oxidoreductase | NAD + D-Mannonate <-> NADH + H+ + D-Fructuronate | cytosol | 1.1.1.57 | FNMBCG_00365 or FNMBCG_11175 | -
rxn01080_c0: D-glucuronate aldose-ketose-isomerase | Glucuronate <-> D-Fructuronate | cytosol | 5.3.1.12 | FNMBCG_11265 | -
rxn03885_c0: D-mannonate hydro-lyase | D-Mannonate -> H2O + 2-keto-3-deoxygluconate | cytosol | 4.2.1.8 | FNMBCG_11180 | -

Genes: FNMBCG_11210, FNMBCG_09790, FNMBCG_11215, FNMBCG_11265, FNMBCG_11260, FNMBCG_11255, FNMBCG_00365, FNMBCG_11175, FNMBCG_11180